One subsystem of 370_genome (pavan-kumar-s/community_modelling), a genome-scale metabolic model of an organism or community that the file does not name: 4 reactions and 5 genes.

- H2O + L-Glutamate + NADP <=> H+ + 2-Oxoglutarate + NADPH + NH3 in the cytosol. L-Glutamate:NADP+ oxidoreductase (deaminating) (EC 1.4.1.4), encoded by NODE_1_571859_576352 and NODE_1_576432_577934 and NODE_3_448797_450122.
- ATP + L-Glutamate + NH3 => H+ + ADP + Phosphate + L-Glutamine in the cytosol. L-Glutamate:ammonia ligase (ADP-forming) (EC 6.3.1.2), encoded by NODE_1_255643_254222 or NODE_1_1221864_1220539.
- ATP + NH3 + Undecaprenyl-diphospho-N-acetylmuramoyl-(N-acetylglucosamine)-L-alanyl-D-glutamyl-L-lysyl-D-alanyl-D-alanine => H+ + ADP + Phosphate + Undecaprenyl-diphospho-N-acetylmuramoyl-(N-acetylglucosamine)-L-alanyl-D-glutaminyl-L-lysyl-D-alanyl-D-alanine in the cytosol. glutamine synthetase, putative (EC 6.3.1.2), encoded by NODE_1_255643_254222 or NODE_1_1221864_1220539.
- ATP + NH3 + Undecaprenyl-diphospho-N-acetylmuramoyl--N-acetylglucosamine-L-ala-D-glu-meso-2-6-diaminopimeloyl-D-ala-D-ala => H+ + ADP + Phosphate + Undecaprenyl-diphospho-N-acetylmuramoyl-(N-acetylglucosamine)-L-alanyl-D-glutaminyl-meso-2,6-diaminopimeloyl-D-alanyl-D-alanine in the cytosol. glutamine synthetase, putative (EC 6.3.1.2), encoded by NODE_1_255643_254222 or NODE_1_1221864_1220539.

Subsystem: nitrate reduction VI (assimilatory)